Pathway: Amino sugar and nucleotide sugar metabolism - Mycobacterium tuberculosis EAI5
KEGG pathway mtx00520
Organism: Mycobacterium tuberculosis EAI5 (Prokaryotes > Bacteria > Actinomycetota > Mycobacterium)
Genes are placed on KEGG's reference pathway by orthology. The organism may not use every step.
Class: Metabolism > Glycan biosynthesis and metabolism

UDP-MurNAc biosynthesis, Fru-6P => UDP-MurNAc (module M00995, complete in this genome):
1. D-Fructose 6-phosphate => D-Glucosamine 6-phosphate. L-Glutamine + D-Fructose 6-phosphate <=> L-Glutamate + D-Glucosamine 6-phosphate (R00768, EC 2.6.1.16). Catalysed by glutamine---fructose-6-phosphate transaminase (isomerizing): M943_17705.
2. D-Glucosamine 6-phosphate <=> alpha-D-Glucosamine 1-phosphate. alpha-D-Glucosamine 1-phosphate <=> D-Glucosamine 6-phosphate (R02060, EC 5.4.2.10). Catalysed by phosphoglucosamine mutase: M943_17730.
3. alpha-D-Glucosamine 1-phosphate => N-Acetyl-alpha-D-glucosamine 1-phosphate. Acetyl-CoA + alpha-D-Glucosamine 1-phosphate <=> CoA + N-Acetyl-alpha-D-glucosamine 1-phosphate (R05332, EC 2.3.1.157). Catalysed by bifunctional UDP-N-acetylglucosamine pyrophosphorylase / glucosamine-1-phosphate N-acetyltransferase: glmU (M943_05350).
4. N-Acetyl-alpha-D-glucosamine 1-phosphate => UDP-N-acetyl-alpha-D-glucosamine. UTP + N-Acetyl-alpha-D-glucosamine 1-phosphate <=> Diphosphate + UDP-N-acetyl-alpha-D-glucosamine (R00416, EC 2.7.7.23). Catalysed by bifunctional UDP-N-acetylglucosamine pyrophosphorylase / glucosamine-1-phosphate N-acetyltransferase: glmU.
5. UDP-N-acetyl-alpha-D-glucosamine => UDP-N-acetyl-3-(1-carboxyvinyl)-D-glucosamine. Phosphoenolpyruvate + UDP-N-acetyl-alpha-D-glucosamine <=> UDP-N-acetyl-3-(1-carboxyvinyl)-D-glucosamine + Orthophosphate (R00660, EC 2.5.1.7). Catalysed by UDP-N-acetylglucosamine 1-carboxyvinyltransferase: M943_06885.
6. UDP-N-acetyl-3-(1-carboxyvinyl)-D-glucosamine => UDP-N-acetylmuramate. UDP-N-acetylmuramate + NAD+ <=> UDP-N-acetyl-3-(1-carboxyvinyl)-D-glucosamine + NADH + H+ (R03191, EC 1.3.1.98). Catalysed by UDP-N-acetylmuramate dehydrogenase: murB (M943_02500). Alternatively: UDP-N-acetylmuramate + NADP+ <=> UDP-N-acetyl-3-(1-carboxyvinyl)-D-glucosamine + NADPH + H+ (R03192, EC 1.3.1.98). Catalysed by UDP-N-acetylmuramate dehydrogenase: murB.

UDP-Glc biosynthesis, Glc => UDP-Glc (module M00549, complete in this genome):
1. alpha-D-Glucose => alpha-D-Glucose 6-phosphate. ATP + alpha-D-Glucose <=> ADP + alpha-D-Glucose 6-phosphate (R01786, EC 2.7.1.2). Catalysed by glucokinase: M943_03395. Alternatively: Polyphosphate + alpha-D-Glucose <=> Polyphosphate + alpha-D-Glucose 6-phosphate (R02189, EC 2.7.1.63). Catalysed by polyphosphate glucokinase: M943_13970.
2. alpha-D-Glucose 6-phosphate <=> D-Glucose 1-phosphate. D-Glucose 1-phosphate <=> alpha-D-Glucose 6-phosphate (R00959, EC 5.4.2.2). Catalysed by phosphoglucomutase: M943_15840.
3. D-Glucose 1-phosphate <=> UDP-glucose. UTP + D-Glucose 1-phosphate <=> Diphosphate + UDP-glucose (R00289, EC 2.7.7.9). Catalysed by UTP--glucose-1-phosphate uridylyltransferase: M943_05210.

GDP-Man biosynthesis, Fru-6P => GDP-Man (module M01000, complete in this genome):
1. D-Fructose 6-phosphate <=> D-Mannose 6-phosphate. D-Mannose 6-phosphate <=> D-Fructose 6-phosphate (R00772, EC 5.3.1.8). Catalysed by mannose-6-phosphate isomerase: M943_16815.
2. D-Mannose 6-phosphate <=> D-Mannose 1-phosphate (R01818, EC 5.4.2.8). Catalysed by phosphomannomutase: manB (M943_16825), M943_17090.
3. D-Mannose 1-phosphate <=> GDP-mannose. GTP + D-Mannose 1-phosphate <=> Diphosphate + GDP-mannose (R00885, EC 2.7.7.13). Catalysed by mannose-1-phosphate guanylyltransferase: M943_16870.

UDP-Gal biosynthesis, Gal => UDP-Gal (module M00554, complete in this genome):
1. alpha-D-Galactose => alpha-D-Galactose 1-phosphate. ATP + alpha-D-Galactose <=> ADP + alpha-D-Galactose 1-phosphate (R01092, EC 2.7.1.6). Catalysed by galactokinase: M943_03215.
2. alpha-D-Galactose 1-phosphate <=> UDP-alpha-D-galactose. UDP-glucose + alpha-D-Galactose 1-phosphate <=> D-Glucose 1-phosphate + UDP-alpha-D-galactose (R00955, EC 2.7.7.12). Catalysed by UDPglucose--hexose-1-phosphate uridylyltransferase: M943_03210.

UDP-Galf biosynthesis, UDP-Glc => UDP-Galf (module M01004, complete in this genome):
1. UDP-glucose <=> UDP-alpha-D-galactose (R00291, EC 5.1.3.2). Catalysed by UDP-glucose 4-epimerase: M943_02610, M943_18665, M943_17850.
2. UDP-alpha-D-galactose <=> UDP-alpha-D-galactofuranose (R00505, EC 5.4.99.9). Catalysed by UDP-galactopyranose mutase: M943_19565.

Further reactions:
- UDP-glucose => UDP-glucuronate. UDP-glucose + H2O + 2 NAD+ <=> UDP-glucuronate + 2 NADH + 2 H+ (R00286, EC 1.1.1.22). Catalysed by UDPglucose 6-dehydrogenase: M943_01700.
- N-Acetyl-D-glucosamine 6-phosphate => D-Glucosamine 6-phosphate. N-Acetyl-D-glucosamine 6-phosphate + H2O <=> D-Glucosamine 6-phosphate + Acetate (R02059, EC 3.5.1.25). Catalysed by N-acetylglucosamine-6-phosphate deacetylase: M943_17215.
- Chitobiose => N-Acetyl-D-glucosamine. Chitobiose + H2O <=> 2 N-Acetyl-D-glucosamine (R00022, EC 3.2.1.52). Catalysed by beta-N-acetylhexosaminidase: M943_01265.
- alpha-D-Glucose 6-phosphate <=> beta-D-Fructose 6-phosphate (R02740, EC 5.3.1.9). Catalysed by glucose-6-phosphate isomerase: pgi (M943_04950).
- alpha-D-Glucose 6-phosphate <=> D-Fructose 6-phosphate (R13199, EC 5.3.1.9). Catalysed by glucose-6-phosphate isomerase: pgi.
- D-Glucose 1-phosphate <=> ADP-glucose. ATP + D-Glucose 1-phosphate <=> Diphosphate + ADP-glucose (R00948, EC 2.7.7.27). Catalysed by glucose-1-phosphate adenylyltransferase: M943_06345.
- UDP-L-arabinose <=> UDP-L-arabinofuranose (R09009, EC 5.4.99.9). Catalysed by UDP-galactopyranose mutase: M943_19565.
- GDP-L-fucose <=> GDP-4-dehydro-6-deoxy-D-mannose. GDP-L-fucose + NADP+ <=> GDP-4-dehydro-6-deoxy-D-mannose + NADPH + H+ (R05692, EC 1.1.1.271). Catalysed by GDP-L-fucose synthase: M943_07920.

Other genes on the map:
- M943_07915: GDP-D-mannose dehydratase [K01711; EC 4.2.1.47]
- M943_00620: GDP-mannose 4,6-dehydratase [K15856; EC 1.1.1.281]

Modules complete in this genome:
- UDP-Glc biosynthesis, Glc => UDP-Glc (M00549)
- UDP-Gal biosynthesis, Gal => UDP-Gal (M00554)
- UDP-GlcNAc biosynthesis, prokaryotes, Fru-6P => UDP-GlcNAc (M00909)
- UDP-MurNAc biosynthesis, Fru-6P => UDP-MurNAc (M00995)
- UDP-Galf biosynthesis, UDP-Glc => UDP-Galf (M01004)
- GDP-Man biosynthesis, Fru-6P => GDP-Man (M01000)
